Glyoxylate and dicarboxylate metabolism in Saccharomyces cerevisiae S288C
Subsystem of The Consensus Genome-Scale Metabolic Model of Yeast (saranicolesousa/S4WC), a genome-scale metabolic model of Saccharomyces cerevisiae S288C. It holds 10 reactions and 6 genes.

- 2 hydrogen peroxide -> 2 H2O + oxygen in the cytoplasm. catalase (EC 1.11.1.6), encoded by CTT1 [YGR088W]. PMID 3536508. KEGG R00009; MetaNetX MNXR96455. KEGG ID curated (PR #220)
- 2 hydrogen peroxide -> 2 H2O + oxygen in the peroxisome. catalase (EC 1.11.1.6), encoded by CTA1 [YDR256C]. PMID 9931255. KEGG R00009; MetaNetX MNXR96455.
- formate + NAD -> CO2 + NADH in the cytoplasm. formate dehydrogenase (EC 1.2.1.2), encoded by FDH1 [YOR388C]. KEGG R00519; MetaNetX MNXR99475.
- isocitrate -> glyoxylate + succinate in the cytoplasm. isocitrate lyase (EC 4.1.3.1, 4.1.3.30), encoded by ICL1 [YER065C]. KEGG R00479; MetaNetX MNXR100789.
- NAD + glycolate <-> glyoxylate + H+ + NADH in the cytoplasm. Glycolate:NAD+ oxidoreductase (EC 1.1.1.26), encoded by GOR1 [YNL274C]. KEGG R00717; MetaNetX MNXR100331. added after new annotation (PR #142)
- 3-oxalomalate(3-) <-> glyoxylate + oxaloacetate in the cytoplasm. 3-oxalomalate glyoxylate-lyase (oxaloacetate-forming) (EC 4.1.3.13), no gene assigned. KEGG R00477; MetaNetX MNXR106549. added after the Biolog update (PR #149); rhea:22032;3-oxalomalate(3-)_C Source
- CoA + H+ + 2-hydroxyglutarate <-> glyoxylate + H2O + propionyl-CoA in the cytoplasm. seed:rxn00681, no gene assigned. MetaNetX MNXR134240. metabolites observed in metabolomics data (PR #156) | model.S(400,3932) curated (PR #222) | model.S(601,3932) curated (PR #222) | model.S(610,3932) curated (PR #222)
- glyoxylate + H2O + propionyl-CoA -> CoA + H+ + (2R,3S)-3-methylmalate in the cytoplasm. malate/beta-methylmalate synthase (EC 2.3.3.-), no gene assigned. MetaNetX MNXR121603. metabolites observed in metabolomics data (PR #156)
- ATP + CoA + Oxalate <-> AMP + diphosphate + Oxalyl-CoA in the peroxisome. oxalate:CoA ligase (AMP-forming) (EC 6.-.-.-), encoded by PCS60 [YBR222C]. KEGG R01558; MetaNetX MNXR102232. added after new annotation (PR #142)
- H2O + 2-phosphoglycolate -> phosphate + glycolate in the cytoplasm. 2-phosphoglycolate phosphohydrolase (EC 3.1.3.18), no gene assigned. KEGG R01334; MetaNetX MNXR102543. added after the Biolog update (PR #149); rhea:14369;2-phosphoglycolate_P Source